A KEGG organism pathway
Organism: Streptococcus suis T15 (Prokaryotes > Bacteria > Bacilli > Streptococcus)
Projected from a reference pathway through KEGG orthologs, so not all of it need apply to this organism.

Reactions
  L-Alanine <=> D-Alanine (R00401, EC 5.1.1.1). Catalysed by alanine racemase: alr (T15_1873).
  D-Alanine => D-Alanyl-D-alanine. ATP + 2 D-Alanine <=> ADP + Orthophosphate + D-Alanyl-D-alanine (R01150, EC 6.3.2.4). Catalysed by D-alanine-D-alanine ligase: ddl (T15_0616).
  D-Alanine => O-D-Alanyl-poly(ribitol phosphate). ATP + D-Alanine + Poly(ribitol phosphate) <=> AMP + Diphosphate + O-D-Alanyl-poly(ribitol phosphate) (R02718, EC 6.1.1.13). Catalysed by D-alanine--poly(phosphoribitol) ligase subunit 1: dltA (T15_1344); D-alanine--poly(phosphoribitol) ligase subunit 2: dltC (T15_1342).
  D-Glutamate => UDP-N-acetylmuramoyl-L-alanyl-D-glutamate. ATP + UDP-N-acetylmuramoyl-L-alanine + D-Glutamate <=> ADP + Orthophosphate + UDP-N-acetylmuramoyl-L-alanyl-D-glutamate (R02783, EC 6.3.2.9). Catalysed by UDP-N-acetylmuramoylalanine--D-glutamate ligase: murD (T15_0469).
  L-Glutamate <=> D-Glutamate (R00260, EC 5.1.1.3). Catalysed by glutamate racemase: murI (T15_1773).
  meso-2,6-Diaminoheptanedioate => L-Lysine. meso-2,6-Diaminoheptanedioate <=> L-Lysine + CO2 (R00451, EC 4.1.1.20). Catalysed by diaminopimelate decarboxylase: lysA (T15_1775).

This pathway is D-Amino acid metabolism - Streptococcus suis T15.
KEGG pathway ssui00470
Class: Metabolism > Metabolism of other amino acids
